One subsystem of SRR9219885.asm1 (Gibbons-Lab/2021_microbiome_course_data), a genome-scale metabolic model of an organism or community that the file does not name: 141 reactions and 16 genes.
The model file names no subsystems; reactions are grouped by the subsystem or pathway that their identifiers have in BiGG, VMH, KEGG or MetaCyc, so a group may be only a fragment of its pathway.

reaction | equation | compartment | EC | gene rule | PMID
3R 3 Hydroxypentanoyl CoA reductase | 3-Hydroxypentoyl-CoA + NADP+ => 3 Oxopentanoyl CoA + H+ + NADPH | cytosol | - | k141_91_91 | -
3 Oxopentanoyl CoA thiolase | 3 Oxopentanoyl CoA + CoA => Acetyl-CoA + Propanoyl-CoA | cytosol | - | k141_91_90 | -
Fatty acid synthase  n C80   lumped reaction | Acetyl-CoA + 8 H+ + 3 Malonyl CoA + 6 NADPH => 3 CO2 + 4 CoA + 2 H2O + 6 NADP+ + Octanoate (n-C8:0) | cytosol | 2.3.1.85 | k141_18_22 and k141_256_23 | -
Fatty acid synthase  n C100 | 3 H+ + Malonyl CoA + 2 NADPH + Octanoate (n-C8:0) => CO2 + CoA + Decanoate (n-C10:0) + H2O + 2 NADP+ | cytosol | 2.3.1.85 | k141_18_22 and k141_256_23 | -
Fatty acid synthase  n C120 | Decanoate (n-C10:0) + 3 H+ + Malonyl CoA + 2 NADPH => CO2 + CoA + Dodecanoate (n-C12:0) + H2O + 2 NADP+ | cytosol | 2.3.1.85 | k141_18_22 and k141_256_23 | -
Fatty acid synthase  n C140 | Dodecanoate (n-C12:0) + 3 H+ + Malonyl CoA + 2 NADPH => CO2 + CoA + H2O + 2 NADP+ + Tetradecanoate (n-C14:0) | cytosol | 2.3.1.85 | k141_254_54 or (k141_18_22 and k141_256_23) | -
Fatty acid oxidation (tetradecanoate) | ATP + 7 CoA + 6 FAD + 6 H2O + 6 NAD+ + Tetradecanoate (n-C14:0) => 7 Acetyl-CoA + AMP + 6 FADH2 + 6 H+ + 6 NADH + Diphosphate | cytosol | - | k141_118_157 and k141_28_1 | -
Fatty acid synthase  n C160 | 3 H+ + Malonyl CoA + 2 NADPH + Tetradecanoate (n-C14:0) => CO2 + CoA + H2O + Hexadecanoate (n-C16:0) + 2 NADP+ | cytosol | 2.3.1.85 | k141_18_22 and k141_256_23 | -
Fatty acid oxidation (n-C16:0) | ATP + 8 CoA + 7 FAD + 7 H2O + Hexadecanoate (n-C16:0) + 7 NAD+ => 8 Acetyl-CoA + AMP + 7 FADH2 + 7 H+ + 7 NADH + Diphosphate | cytosol | - | k141_118_157 and k141_28_1 | -
Fatty acid synthase  n C180 | 3 H+ + Hexadecanoate (n-C16:0) + Malonyl CoA + 2 NADPH => CO2 + CoA + H2O + 2 NADP+ + Octadecanoate (n-C18:0) | cytosol | 2.3.1.85 | k141_18_22 and k141_256_23 | -
Fatty acid oxidation (octadecanoate) | ATP + 9 CoA + 8 FAD + 8 H2O + 8 NAD+ + Octadecanoate (n-C18:0) => 9 Acetyl-CoA + AMP + 8 FADH2 + 8 H+ + 8 NADH + Diphosphate | cytosol | - | k141_118_157 and k141_28_1 | -
Fatty acid synthase  n C181 | 4 H+ + Hexadecanoate (n-C16:0) + Malonyl CoA + 3 NADPH + O2 => CO2 + CoA + 3 H2O + 3 NADP+ + Octadecenoate (n-C18:1) | cytosol | - | k141_18_22 and k141_256_23 | -
FAO10 | ATP + 9 CoA + 7 FAD + 8 H2O + 8 NAD+ + Octadecenoate (n-C18:1) => 9 Acetyl-CoA + AMP + 7 FADH2 + 8 H+ + 8 NADH + Diphosphate | cytosol | - | k141_118_157 and k141_28_1 | -
Fatty acid synthase  n C161 | 4 H+ + Malonyl CoA + 3 NADPH + O2 + Tetradecanoate (n-C14:0) => CO2 + CoA + 3 H2O + Hexadecenoate (n-C16:1) + 3 NADP+ | cytosol | - | k141_18_22 and k141_256_23 | -
FAO11 | ATP + 8 CoA + 6 FAD + 7 H2O + Hexadecenoate (n-C16:1) + 7 NAD+ => 8 Acetyl-CoA + AMP + 6 FADH2 + 7 H+ + 7 NADH + Diphosphate | cytosol | - | k141_118_157 and k141_28_1 | -
Long-Chain-Fatty-Acid Coenzyme A Ligase | ATP + CoA + Dodecanoate (n-C12:0) => AMP + Dodecanoyl-CoA (n-C12:0CoA) + Diphosphate | cytosol | - | k141_139_113 or k141_154_3 or k141_18_17 or k141_224_22 | -
Acyl CoA dehydrogenase  acyl CoA dehydrogenase  oleicyl CoA   C181d9 | FAD + Octadecenoyl-CoA (n-C18:1CoA) <=> FADH2 + Trans cis octadeca 2 9 dienoyl CoA | cytosol | - | k141_235_80 | -
3 hydroxyacyl CoA dehydratase  3 hydroxy  9Z  octadecenyl CoA | S 3 hydroxy 9Z octadecenyl CoA <=> H2O + Trans cis octadeca 2 9 dienoyl CoA | cytosol | - | k141_286_75 or k141_91_91 | -
3 hydroxyacyl CoA dehydratase  3 hydroxy  11Z  octadecenyl CoA | 3 hydroxy 11Z octadecenyl CoA <=> H2O + Trans cis octadeca 2 11 dienoyl CoA | cytosol | - | k141_286_75 or k141_91_91 | -
Acyl CoA dehydrogenase  vaccenyl CoA | FAD + Vaccenyl coenzyme A <=> FADH2 + Trans cis octadeca 2 11 dienoyl CoA | cytosol | - | k141_235_80 | -
3 hydroxyacyl CoA dehydratase  3 hydroxy  9Z  hexadecenyl CoA | S 3 hydroxy 9Z hexadecenyl CoA <=> H2O + (E)-hexadec-2-enoyl-CoA | cytosol | - | k141_286_75 or k141_91_91 | -
Acyl CoA dehydrogenase  cis hexadec 9 enoyl CoA | FAD + Hexadecenoyl-CoA (n-C16:1CoA) <=> FADH2 + (E)-hexadec-2-enoyl-CoA | cytosol | - | k141_235_80 | -
3 hydroxyacyl CoA dehydratase  3 hydroxy  7Z  tetradecenyl CoA | S 3 hydroxy 7Z tetradecenyl CoA <=> H2O + Trans cis tetradeca 2 7 dienoyl CoA | cytosol | - | k141_286_75 or k141_91_91 | -
Acyl CoA dehydrogenase  cis tetradec 7 enoyl CoA | FAD + Tetradecenoyl-CoA (n-C14:1CoA) <=> FADH2 + Trans cis tetradeca 2 7 dienoyl CoA | cytosol | - | k141_235_80 | -
3 hydroxyacyl CoA dehydratase  3 hydroxy  5Z  dodedecenyl CoA | S 3 hydroxy 5Z dodedecenyl CoA <=> Trans cis dodedeca 2 5 dienoyl CoA + H2O | cytosol | - | k141_286_75 or k141_91_91 | -
Acyl CoA dehydrogenase  cis dodedec 5 enoyl CoA  C121d5 | Cis dodedec 5 enoyl CoA + FAD + H+ <=> Trans cis dodedeca 2 5 dienoyl CoA + FADH2 | cytosol | - | k141_235_80 | -
3 hydroxyacyl CoA dehydratase  3 hydroxy  7Z  hexadecenyl CoA | S 3 hydroxy 7Z hexadecenyl CoA <=> H2O + Trans cis hexadeca 2 7 dienoyl CoA | cytosol | - | k141_286_75 or k141_91_91 | -
Acyl CoA dehydrogenase  cis hexadec 7 enoyl CoA | FAD + Cis hexadec 7 enoyl CoA <=> FADH2 + Trans cis hexadeca 2 7 dienoyl CoA | cytosol | - | k141_235_80 | -
3 hydroxyacyl CoA dehydratase  3 hydroxy  5Z  tetradecenyl CoA | 3-hydroxy-(5Z)-dodecenoyl-CoA <=> H2O + Trans cis tetradeca 2 5 dienoyl CoA | cytosol | - | k141_286_75 or k141_91_91 | -
Acyl CoA dehydrogenase  cis tetradec 5 enoyl CoA | FAD + Cis tetradec 5 enoyl CoATetradecenoyl CoA n C141d5CoA <=> FADH2 + Trans cis tetradeca 2 5 dienoyl CoA | cytosol | - | k141_235_80 | -
3 hydroxyacyl CoA dehydratase  3 hydroxy  6Z  octadecenyl CoA | S 3 hydroxy 6Z octadecenyl CoA <=> H2O + Trans cis octadeca 2 6 dienoyl CoA | cytosol | - | k141_286_75 or k141_91_91 | -
Acyl CoA dehydrogenase  petroselenyl CoA | FAD + Petroselenic coenzyme A + 2 H+ <=> FADH2 + Trans cis octadeca 2 6 dienoyl CoA | cytosol | - | k141_235_80 | -
3 hydroxyacyl CoA dehydratase  3 hydroxy  4Z  hexadecenyl CoA | S 3 hydroxy 4Z hexadecenyl CoA <=> H2O + Trans cis hexadeca 2 4 dienoyl CoA | cytosol | - | k141_286_75 or k141_91_91 | -
Acyl CoA dehydrogenase  cis hexadec 4 enoyl CoA | FAD + Cis hexadec 4 enoyl CoA + H+ <=> FADH2 + Trans cis hexadeca 2 4 dienoyl CoA | cytosol | - | k141_235_80 | -
3 hydroxyacyl CoA dehydratase  3 hydroxy  9Z 12Z  octadec dienyl CoA | S 3 hydroxy 9Z 12Z octadecedienyl CoA <=> H2O + Trans cis cis octadeca 2 9 12 trienoyl CoA | cytosol | - | k141_286_75 or k141_91_91 | -
Acyl CoA dehydrogenase  linoleic coenzyme A | FAD + Linoleic coenzyme A <=> FADH2 + Trans cis cis octadeca 2 9 12 trienoyl CoA + 2 H+ | cytosol | - | k141_235_80 | -
3 hydroxyacyl CoA dehydratase  3 hydroxy  7Z 10Z  hexadec dienyl CoA | 3-hydroxy-(7Z,10Z)-hexadecadienoyl-CoA <=> H2O + Trans cis cis hexadeca 2 7 10 trienoyl CoA | cytosol | - | k141_286_75 or k141_91_91 | -
Acyl CoA dehydrogenase  cis cis hexadec 7 10 dienoyl CoA | FAD + Cis cis hexadec 7 10 dienoyl CoA <=> FADH2 + Trans cis cis hexadeca 2 7 10 trienoyl CoA | cytosol | - | k141_235_80 | -
3 hydroxyacyl CoA dehydratase  3 hydroxy  5Z 8Z  tetradec dienyl CoA | S 3 hydroxy 5Z 8Z tetradecedienyl CoA <=> H2O + Trans cis cis tetradec 2 5 8 trienoyl CoA | cytosol | - | k141_286_75 or k141_91_91 | -
Acyl CoA dehydrogenase  cis cis tetradec 5 8 dienoyl CoA | FAD + Cis cis tetradec 5 8 dienoyl CoA <=> FADH2 + Trans cis cis tetradec 2 5 8 trienoyl CoA | cytosol | - | k141_235_80 | -
3 hydroxyacyl CoA dehydratase  3 hydroxy  6Z  dodedecenyl CoA | S 3 hydroxy 6Z dodedecenyl CoA <=> Trans cis dodedec 2 6 dienoyl CoA + H2O | cytosol | - | k141_286_75 or k141_91_91 | -
3 hydroxyacyl CoA dehydratase  3 hydroxy  4Z  decenyl CoA | 3 Hydroxy 4Z decenoyl CoA <=> 2 trans 4 cis decadienoyl CoA + H2O | cytosol | - | k141_286_75 or k141_91_91 | -
2 4 dienoyl CoA reductase | 2 trans 4 cis decadienoyl CoA + H+ + NADPH => Trans-Dec-2-enoyl-CoA + NADP+ | cytosol | - | k141_225_16 | -
Acyl CoA dehydrogenase  4 cis decenoyl CoA | 4 cis decenoyl CoA + FAD + 2 H+ <=> 2 trans 4 cis decadienoyl CoA + FADH2 | cytosol | - | k141_235_80 | -
Fatty acid  CoA ligase  tetradecenoate | ATP + CoA + Tetradecenoate (n-C14:1) => AMP + Diphosphate + Tetradecenoyl-CoA (n-C14:1CoA) | cytosol | 6.2.1.3 | k141_139_113 or k141_154_3 or k141_18_17 or k141_224_22 | -
Fatty acid CoA ligase  octadecenoate transport via vectoral Co A coupling | ATP [cytosol] + CoA [cytosol] + H+ [periplasm] + Vaccenic acid [periplasm] => AMP [cytosol] + H+ [cytosol] + Diphosphate [cytosol] + Vaccenyl coenzyme A [cytosol] | several | - | k141_139_113 | -
Palmitoyl Coenzyme A Hydrolase | H2O + Vaccenyl coenzyme A => CoA + H+ + Vaccenic acid | cytosol | - | k141_273_9 | -
Fatty acid CoA ligase  petroselenic acid transport via vectoral Co A coupling | ATP [cytosol] + CoA [cytosol] + H+ [periplasm] + Petroselaidic acid [periplasm] => AMP [cytosol] + H+ [cytosol] + Diphosphate [cytosol] + Petroselenic coenzyme A [cytosol] | several | - | k141_139_113 | -
Fatty acid CoA ligase  linoleic acid transport via vectoral Co A coupling | ATP [cytosol] + CoA [cytosol] + H+ [periplasm] + Linoleic acid (all cis C18:2) n-6 [periplasm] => AMP [cytosol] + H+ [cytosol] + Linoleic coenzyme A [cytosol] + Diphosphate [cytosol] | several | - | k141_139_113 | -
Linoleoyl-CoA hydrolase (18:2(9Z,12Z)) | H2O + Linoleic coenzyme A => CoA + H+ + Linoleic acid (all cis C18:2) n-6 | cytosol | 3.1.2.2 | k141_273_9 | -
Fatty acid  CoA ligase  hexanoate | ATP + CoA + Hexanoate (n-C6:0) => AMP + Hexanoyl-CoA (n-C6:0CoA) + Diphosphate | cytosol | - | k141_139_113 | -
Fatty acid  CoA ligase  heptanoate transport via vectoral Co A coupling | ATP [cytosol] + CoA [cytosol] + H+ [periplasm] + Heptanoate [periplasm] => AMP [cytosol] + H+ [cytosol] + Heptanoyl-COA [cytosol] + Diphosphate [cytosol] | several | - | k141_139_113 | -
Acyl CoA dehydrogenase  heptanoyl CoA | FAD + Heptanoyl-COA + 2 H+ <=> FADH2 + Hep 2 enoyl CoA | cytosol | - | k141_235_80 | -
3 hydroxyacyl CoA dehydratase  3 hydroxyheptanoyl CoA | H2O + Hep 2 enoyl CoA <=> 3 Hydroxyheptanoyl CoA | cytosol | - | k141_286_75 or k141_91_91 | -
3 hydroxyacyl CoA dehydrogenase   3 oxoheptaryl CoA | 3 Hydroxyheptanoyl CoA + NAD+ => 3 oxoheptanoyl CoA + H+ + NADH | cytosol | - | k141_91_91 | -
Acetyl CoA C acyltransferase  3 oxoheptaryl CoA | 3 oxoheptanoyl CoA + CoA => Acetyl-CoA + Pentanoyl-CoA | cytosol | - | k141_118_34 or k141_91_90 | -
Fatty acid CoA thioesterase  pentanoate | H2O + Pentanoyl-CoA => CoA + H+ + Pentanoate | cytosol | - | k141_273_9 | -
Fatty acid  CoA ligase  pentanoate | ATP + CoA + Pentanoate => AMP + Diphosphate + Pentanoyl-CoA | cytosol | - | k141_139_113 | -
Fatty acid CoA thioesterase  heptanoate | H2O + Heptanoyl-COA => CoA + H+ + Heptanoate | cytosol | - | k141_273_9 | -
Acyl-CoA synthetase (7:0) | ATP + CoA + Heptanoate => AMP + Heptanoyl-COA + Diphosphate | cytosol | - | k141_139_113 | -
Fatty acid  CoA ligase  nonanoic acid transport via vectoral Co A coupling | ATP [cytosol] + CoA [cytosol] + H+ [periplasm] + Nonanoate [periplasm] => AMP [cytosol] + H+ [cytosol] + Nonanoyl CoA [cytosol] + Diphosphate [cytosol] | several | - | k141_139_113 | -
Acyl CoA dehydrogenase  nonanoyl CoA | FAD + Nonanoyl CoA <=> FADH2 + Nona 2 enoyl CoA + 2 H+ | cytosol | - | k141_235_80 | -
3 hydroxyacyl CoA dehydratase  3 hydroxynonanoyl CoA | H2O + Nona 2 enoyl CoA <=> 3 Hydroxynonanoyl CoA | cytosol | - | k141_286_75 or k141_91_91 | -
3 hydroxyacyl CoA dehydrogenase  3 oxononaryl CoA | 3 Hydroxynonanoyl CoA + NAD+ => 3 Oxononanoyl CoA + H+ + NADH | cytosol | - | k141_91_91 | -
Acetyl CoA C acyltransferase  3 oxononaryl CoA | 3 Oxononanoyl CoA + CoA => Acetyl-CoA + Heptanoyl-COA | cytosol | - | k141_118_34 or k141_91_90 | -
Fatty acid CoA thioesterase  nonanoate | H2O + Nonanoyl CoA => CoA + H+ + Nonanoate | cytosol | - | k141_273_9 | -
Fatty acid  CoA ligase  nonanoic acid | ATP + CoA + Nonanoate => AMP + Nonanoyl CoA + Diphosphate | cytosol | - | k141_139_113 | -
Fatty acid  CoA ligase  Phenyl decanoate transport via vectoral Co A coupling | ATP [cytosol] + CoA [cytosol] + H+ [periplasm] + 10 Phenyldecanoic acid [periplasm] => AMP [cytosol] + H+ [cytosol] + Phenyl Decanoyl CoA Phe C100CoA [cytosol] + Diphosphate [cytosol] | several | - | k141_139_113 | -
Acyl CoA dehydrogenase  Phenyldecanoyl CoA | FAD + Phenyl Decanoyl CoA Phe C100CoA + 2 H+ <=> FADH2 + Phenyl deca 2 enoyl CoA | cytosol | - | k141_235_80 | -
3 hydroxyacyl CoA dehydratase  3 hydroxyphenyldecanoyl CoA | H2O + Phenyl deca 2 enoyl CoA <=> 3 Hydroxyphenyldecanoyl CoA | cytosol | - | k141_286_75 or k141_91_91 | -
3 hydroxyacyl CoA dehydrogenase  3 oxophenydecanoyl CoA | 3 Hydroxyphenyldecanoyl CoA + NAD+ => 3 Oxophenyldecanoyl CoA + H+ + NADH | cytosol | - | k141_91_91 | -
Acetyl CoA C acyltransferase  3 oxophenyldecanoyl CoA | 3 Oxophenyldecanoyl CoA + CoA => Acetyl-CoA + Phenyl Octanoyl CoA Phe C80CoA | cytosol | - | k141_91_90 | -
Acyl CoA dehydrogenase  Phenyloctanoyl CoA | FAD + Phenyl Octanoyl CoA Phe C80CoA + 2 H+ <=> FADH2 + Phenyl octa 2 enoyl CoA | cytosol | - | k141_235_80 | -
3 hydroxyacyl CoA dehydratase  3 hydroxyphenyloctanoyl CoA | H2O + Phenyl octa 2 enoyl CoA <=> 3 Hydroxyphenyloctanoyl CoA | cytosol | - | k141_286_75 or k141_91_91 | -
3 hydroxyacyl CoA dehydrogenase  3 oxophenyoctanoyl CoA | 3 Hydroxyphenyloctanoyl CoA + NAD+ => 3 Oxophenyloctanoyl CoA + H+ + NADH | cytosol | - | k141_91_91 | -
Acetyl CoA C acyltransferase  3 oxophenyloctanoyl CoA | 3 Oxophenyloctanoyl CoA + CoA => Acetyl-CoA + Phenyl Hexanoyl CoA Phe C160CoA | cytosol | - | k141_91_90 | -
Acyl CoA dehydrogenase  Phenylhexanoyl CoA | FAD + Phenyl Hexanoyl CoA Phe C160CoA + 2 H+ <=> FADH2 + Phenyl hexa 2 enoyl CoA | cytosol | - | k141_235_80 | -
3 hydroxyacyl CoA dehydratase  3 hydroxyphenylhexanoyl CoA | H2O + Phenyl hexa 2 enoyl CoA <=> 3 Hydroxyphenylhexanoyl CoA | cytosol | - | k141_286_75 or k141_91_91 | -
3 hydroxyacyl CoA dehydrogenase  3 oxophenyhexanoyl CoA | 3 Hydroxyphenylhexanoyl CoA + NAD+ => 3 Oxophenylhexanoyl CoA + H+ + NADH | cytosol | - | k141_91_91 | -
Acetyl CoA C acyltransferase  3 oxophenylhexanoyl CoA | 3 Oxophenylhexanoyl CoA + CoA => Acetyl-CoA + 4 Phenyl butyryl CoA Phe C4CoA | cytosol | - | k141_91_90 | -
Acyl CoA dehydrogenase  Phenylbutyryl CoA | FAD + 4 Phenyl butyryl CoA Phe C4CoA + 2 H+ <=> FADH2 + 4 Phenyl but 2 enoyl CoA | cytosol | - | k141_235_80 | -
3 hydroxyacyl CoA dehydratase  3 hydroxyphenylbutyryl CoA | H2O + 4 Phenyl but 2 enoyl CoA <=> 3 Hydroxyphenylbutanoyl CoA | cytosol | - | k141_286_75 or k141_91_91 | -
3 hydroxyacyl CoA dehydrogenase  3 oxophenybutyryl CoA | 3 Hydroxyphenylbutanoyl CoA + NAD+ => 3 Oxophenylbutanoyl CoA + H+ + NADH | cytosol | - | k141_91_91 | -
Acetyl CoA C acyltransferase  3 oxophenylbutyryl CoA | 3 Oxophenylbutanoyl CoA + CoA => Acetyl-CoA + Phenylacetyl-CoA | cytosol | - | k141_91_90 | -
Fatty acid  CoA ligase  Phenyl pentanoate transport via vectoral Co A coupling | ATP [cytosol] + CoA [cytosol] + H+ [periplasm] + 5 phenylvaleric acid [periplasm] => AMP [cytosol] + H+ [cytosol] + Diphosphate [cytosol] + Phenyl Pentanoyl CoA Phe C50CoA [cytosol] | several | - | k141_139_113 | -
Acyl CoA dehydrogenase  Phenylpentanoyl CoA | FAD + Phenyl Pentanoyl CoA Phe C50CoA + 2 H+ <=> FADH2 + Phenyl pent 2 enoyl CoA | cytosol | - | k141_235_80 | -
3 hydroxyacyl CoA dehydratase  3 hydroxyphenylpentanoyl CoA | H2O + Phenyl pent 2 enoyl CoA <=> 3 Hydroxyphenylpentanoyl CoA | cytosol | - | k141_286_75 or k141_91_91 | -
3 hydroxyacyl CoA dehydrogenase  3 oxophenypentanoyl CoA | 3 Hydroxyphenylpentanoyl CoA + NAD+ => 3 Oxophenylpentanoyl CoA + H+ + NADH | cytosol | - | k141_91_91 | -
Acetyl CoA C acyltransferase  3 oxophenylpentaoyl CoA | 3 Oxophenylpentanoyl CoA + CoA => Acetyl-CoA + 3 Phenyl propionyl CoA Phe C30 CoA | cytosol | - | k141_91_90 | -
Acyl CoA dehydrogenase  Phenylpropionyl CoA | FAD + 3 Phenyl propionyl CoA Phe C30 CoA + 2 H+ <=> Cinnamoyl CoA + FADH2 | cytosol | - | k141_235_80 | -
Cinnamoyl CoA Hydrolase | Cinnamoyl CoA + H2O => Trans-Cinnamate + CoA + H+ | cytosol | - | - | -
Fatty acid  CoA ligase  Phenyl hexanoate transport via vectoral Co A coupling | ATP [cytosol] + CoA [cytosol] + H+ [periplasm] + 6 Phenylhexanoic acid [periplasm] => AMP [cytosol] + H+ [cytosol] + Phenyl Hexanoyl CoA Phe C160CoA [cytosol] + Diphosphate [cytosol] | several | - | k141_139_113 | -
Fatty acid  CoA ligase  Phenyl heptanoate transport via vectoral Co A coupling | ATP [cytosol] + CoA [cytosol] + H+ [periplasm] + 7 Phenylheptanoic acid [periplasm] => AMP [cytosol] + H+ [cytosol] + Phenyl Heptanoyl CoA Phe C70CoA [cytosol] + Diphosphate [cytosol] | several | - | k141_139_113 | -
Acyl CoA dehydrogenase  Phenylheptanoyl CoA | FAD + Phenyl Heptanoyl CoA Phe C70CoA + 2 H+ <=> FADH2 + Phenyl hepta 2 enoyl CoA | cytosol | - | k141_235_80 | -
3 hydroxyacyl CoA dehydratase  3 hydroxyphenylheptanoyl CoA | H2O + Phenyl hepta 2 enoyl CoA <=> 3 Hydroxyphenylheptanoyl CoA | cytosol | - | k141_286_75 or k141_91_91 | -
3 hydroxyacyl CoA dehydrogenase  3 oxophenyheptanoyl CoA | 3 Hydroxyphenylheptanoyl CoA + NAD+ => 3 Oxophenylheptanoyl CoA + H+ + NADH | cytosol | - | k141_91_91 | -
Acetyl CoA C acyltransferase  3 oxophenylheptanoyl CoA | 3 Oxophenylheptanoyl CoA + CoA => Acetyl-CoA + Phenyl Pentanoyl CoA Phe C50CoA | cytosol | - | k141_91_90 | -
Fatty acid  CoA ligase  Phenyl octanoate transport via vectoral Co A coupling | ATP [cytosol] + CoA [cytosol] + H+ [periplasm] + 8 Phenyloctanoic acid [periplasm] => AMP [cytosol] + H+ [cytosol] + Phenyl Octanoyl CoA Phe C80CoA [cytosol] + Diphosphate [cytosol] | several | - | k141_139_113 | -
Fatty acid  CoA ligase  Phenyl nonanoate transport via vectoral Co A coupling | ATP [cytosol] + CoA [cytosol] + H+ [periplasm] + 9 Phenylnonanoic acid [periplasm] => AMP [cytosol] + H+ [cytosol] + Phenyl nonanoyl CoA Phe C90CoA [cytosol] + Diphosphate [cytosol] | several | - | k141_139_113 | -
Acyl CoA dehydrogenase  Phenylnonanoyl CoA | FAD + Phenyl nonanoyl CoA Phe C90CoA + 2 H+ <=> FADH2 + Phenyl nona 2 enoyl CoA | cytosol | - | k141_235_80 | -
3 hydroxyacyl CoA dehydratase  3 hydroxyphenylnonanoyl CoA | H2O + Phenyl nona 2 enoyl CoA <=> 3 Hydroxyphenylnonanoyl CoA | cytosol | - | k141_286_75 or k141_91_91 | -
3 hydroxyacyl CoA dehydrogenase  3 oxophenynonanoyl CoA | 3 Hydroxyphenylnonanoyl CoA + NAD+ => 3 Oxophenylnonanoyl CoA + H+ + NADH | cytosol | - | k141_91_91 | -
Acetyl CoA C acyltransferase  3 oxophenylnonanoyl CoA | 3 Oxophenylnonanoyl CoA + CoA => Acetyl-CoA + Phenyl Heptanoyl CoA Phe C70CoA | cytosol | - | k141_91_90 | -
Fatty acid  CoA ligase  6 acetylthiohexanoate transport via vectoral Co A coupling | 6 acetylthiohexanoic acid [periplasm] + ATP [cytosol] + CoA [cytosol] + H+ [periplasm] => 6 Acetylthiohexanoyl CoA [cytosol] + AMP [cytosol] + H+ [cytosol] + Diphosphate [cytosol] | several | - | k141_139_113 | -
Acyl CoA dehydrogenase  6 acetylthiohexanoyl CoA | 6 Acetylthiohexanoyl CoA + FAD + 2 H+ <=> 6 acetylthiohex 2 enoyl CoA + FADH2 | cytosol | - | k141_235_80 | -
3 hydroxyacyl CoA dehydratase  3 hydroxy 6 acetylthiohexanoyl CoA | 6 acetylthiohex 2 enoyl CoA + H2O <=> 3 Hydroxy 6 acetylthiohexanoyl CoA | cytosol | - | k141_286_75 or k141_91_91 | -
3 hydroxyacyl CoA dehydrogenase  3 oxo 6acetylthiohexanoyl CoA | 3 Hydroxy 6 acetylthiohexanoyl CoA + NAD+ => 3 Oxo 6 acetylthiohexanoyl CoA + H+ + NADH | cytosol | - | k141_91_91 | -
Acetyl CoA C acyltransferase  3 oxo 6 acetylthiohexanoyl CoA | 3 Oxo 6 acetylthiohexanoyl CoA + CoA => 4 Acetylthiobutanoyl CoA + Acetyl-CoA | cytosol | - | k141_118_34 or k141_91_90 | -
Acyl CoA dehydrogenase  4 acetylthiobutanoyl CoA | 4 Acetylthiobutanoyl CoA + FAD + 2 H+ <=> 4 acetylthiobut 2 enoyl CoA + FADH2 | cytosol | - | k141_235_80 | -
3 hydroxyacyl CoA dehydratase  3 hydroxy 4 acetylthiobutanoyl CoA | 4 acetylthiobut 2 enoyl CoA + H2O <=> 3 Hydroxy 4 acetylthiobutanyl CoA | cytosol | - | k141_286_75 or k141_91_91 | -
3 hydroxyacyl CoA dehydrogenase  3 oxo  11Z  octadecenyl CoA | 3 hydroxy 11Z octadecenyl CoA + NAD+ => 3 oxo 11Z octadecenyl CoA + H+ + NADH | cytosol | - | k141_91_91 | -
Acetyl CoA C acyltransferase  cis hexadec 9 enoyl CoA | 3 oxo 11Z octadecenyl CoA + CoA => Acetyl-CoA + Hexadecenoyl-CoA (n-C16:1CoA) | cytosol | - | k141_118_34 or k141_91_90 | -
3 hydroxyacyl CoA dehydrogenase  3 oxo  9Z  hexadecenyl CoA | S 3 hydroxy 9Z hexadecenyl CoA + NAD+ => 3 oxo 9Z hexadecenyl CoA + H+ + NADH | cytosol | - | k141_91_91 | -
Acetyl CoA C acyltransferase  cis tetradec 7 enoyl CoA | 3 oxo 9Z hexadecenyl CoA + CoA => Acetyl-CoA + Tetradecenoyl-CoA (n-C14:1CoA) | cytosol | - | k141_118_34 or k141_91_90 | -
3 hydroxyacyl CoA dehydrogenase  3 oxo  7Z  tetradecenyl CoA | S 3 hydroxy 7Z tetradecenyl CoA + NAD+ => 3 oxo 7Z tetradecenyl CoA + H+ + NADH | cytosol | - | k141_91_91 | -
Acetyl CoA C acyltransferase  cis dodedec 5 enoyl CoA  C121d5 | 3 oxo 7Z tetradecenyl CoA + CoA => Acetyl-CoA + Cis dodedec 5 enoyl CoA | cytosol | - | k141_118_34 or k141_91_90 | -
3 hydroxyacyl CoA dehydrogenase  3 oxo  5Z  dodedecenyl CoA | S 3 hydroxy 5Z dodedecenyl CoA + NAD+ => 3 oxo 5Z dodedecenyl CoA + H+ + NADH | cytosol | - | k141_91_91 | -
Acetyl CoA C acyltransferase  cis dec 3 enoyl CoA  C101d3 | 3 oxo 5Z dodedecenyl CoA + CoA => Acetyl-CoA + 1-decanoyl-CoA | cytosol | - | k141_118_34 or k141_91_90 | -
Decenyl coa cis trans isomerization  cis dec 3 enoyl CoA | 1-decanoyl-CoA => Trans-Dec-2-enoyl-CoA + H+ | cytosol | - | k141_91_91 | -
3 hydroxyacyl CoA dehydrogenase  3 oxo  9Z  octadecenyl CoA | S 3 hydroxy 9Z octadecenyl CoA + NAD+ => 3 oxo 9Z octadecenyl CoA + H+ + NADH | cytosol | - | k141_91_91 | -
Acetyl CoA C acyltransferase  cis hexadec 7 enoyl CoA | 3 oxo 9Z octadecenyl CoA + CoA => Acetyl-CoA + Cis hexadec 7 enoyl CoA | cytosol | - | k141_118_34 or k141_91_90 | -
3 hydroxyacyl CoA dehydrogenase  3 oxo  7Z  hexadecenyl CoA | S 3 hydroxy 7Z hexadecenyl CoA + NAD+ => 3 oxo 7Z hexadecenyl CoA + H+ + NADH | cytosol | - | k141_91_91 | -
Acetyl CoA C acyltransferase  cis tetradec 5 enoyl CoA | 3 oxo 7Z hexadecenyl CoA + CoA => Acetyl-CoA + Cis tetradec 5 enoyl CoATetradecenoyl CoA n C141d5CoA | cytosol | - | k141_118_34 or k141_91_90 | -
3 hydroxyacyl CoA dehydrogenase  3 oxo  5Z  tetradecenyl CoA | 3-hydroxy-(5Z)-dodecenoyl-CoA + NAD+ => 3 oxo 5Z tetradecenyl CoA + H+ + NADH | cytosol | - | k141_91_91 | -
Acetyl CoA C acyltransferase  cis dodedec 3 enoyl CoA  C121d3 | 3 oxo 5Z tetradecenyl CoA + CoA => Acetyl-CoA + Cis dodedec 3 enoyl CoAdodedecenoyl CoA n C121d3CoA | cytosol | - | k141_118_34 or k141_91_90 | -
Dodecenyl coa cis trans isomerization  cis dodec 3 enoyl CoA | Cis dodedec 3 enoyl CoAdodedecenoyl CoA n C121d3CoA => Trans-Dodec-2-enoyl-CoA | cytosol | - | k141_91_91 | -
3 hydroxyacyl CoA dehydrogenase  3 oxo  6Z  octadecenyl CoA | S 3 hydroxy 6Z octadecenyl CoA + NAD+ => 3 oxo 6Z octadecenyl CoA + H+ + NADH | cytosol | - | k141_91_91 | -
Acetyl CoA C acyltransferase  cis hexadec 4 enoyl CoA | 3 oxo 6Z octadecenyl CoA + CoA => Acetyl-CoA + Cis hexadec 4 enoyl CoA | cytosol | - | k141_118_34 or k141_91_90 | -
3 hydroxyacyl CoA dehydrogenase  3 oxo  4Z  hexadecenyl CoA | S 3 hydroxy 4Z hexadecenyl CoA + NAD+ => 3 oxo 4Z hexadecenyl CoA + H+ + NADH | cytosol | - | k141_91_91 | -
Acetyl CoA C acyltransferase  cis tetradec 2 enoyl CoA | 3 oxo 4Z hexadecenyl CoA + CoA => Acetyl-CoA + Cis tetradec 2 enoyl CoATetradecenoyl CoA n C141 2Z CoA | cytosol | - | k141_118_34 or k141_91_90 | -
Cis trans enoyl CoA isomerase  cis tetradec 2 enoyl CoA | Cis tetradec 2 enoyl CoATetradecenoyl CoA n C141 2Z CoA <=> Trans-Tetradec-2-enoyl-CoA | cytosol | - | - | -
3 hydroxyacyl CoA dehydrogenase  3 oxo  9Z 12Z  octadec dienyl CoA | S 3 hydroxy 9Z 12Z octadecedienyl CoA + NAD+ => 3 oxo 9Z 12Z octadec dienyl CoA + H+ + NADH | cytosol | - | k141_91_91 | -
Acetyl CoA C acyltransferase  cis cis hexadec 7 10 dienoyl CoA | 3 oxo 9Z 12Z octadec dienyl CoA + CoA => Acetyl-CoA + Cis cis hexadec 7 10 dienoyl CoA | cytosol | - | k141_118_34 or k141_91_90 | -
3 hydroxyacyl CoA dehydrogenase  3 oxo  7Z 10Z  hexadec dienyl CoA | 3-hydroxy-(7Z,10Z)-hexadecadienoyl-CoA + NAD+ => 3-oxo-(7Z,10Z)-hexadecadienoyl-CoA + H+ + NADH | cytosol | - | k141_91_91 | -
Acetyl CoA C acyltransferase  cis cis tetradec 5 8 dienoyl CoA | 3-oxo-(7Z,10Z)-hexadecadienoyl-CoA + CoA => Acetyl-CoA + Cis cis tetradec 5 8 dienoyl CoA | cytosol | - | k141_118_34 or k141_91_90 | -
3 hydroxyacyl CoA dehydrogenase  3 oxo  5Z 8Z  tetradec dienyl CoA | S 3 hydroxy 5Z 8Z tetradecedienyl CoA + NAD+ => 3 oxo 5Z 8Z tetradec dienyl CoA + H+ + NADH | cytosol | - | k141_91_91 | -
Acetyl CoA C acyltransferase  cis cis dodedec 3 6 dienoyl CoA | 3 oxo 5Z 8Z tetradec dienyl CoA + CoA => Acetyl-CoA + Cis cis dodedec 3 6 dienoyl CoA | cytosol | - | k141_118_34 or k141_91_90 | -
Cis trans isomerization  cis trans isomerization  3Z 6Z dodec dienoyl CoA | Cis cis dodedec 3 6 dienoyl CoA => Trans cis dodedec 2 6 dienoyl CoA | cytosol | - | k141_91_91 | -
3 hydroxyacyl CoA dehydrogenase  3 oxo  6Z  dodedecenyl CoA | S 3 hydroxy 6Z dodedecenyl CoA + NAD+ => 3 oxo 6Z dodedecenyl CoA + H+ + NADH | cytosol | - | k141_91_91 | -
Acetyl CoA C acyltransferase  4 cis decenoyl CoA | 3 oxo 6Z dodedecenyl CoA + CoA => Acetyl-CoA + 4 cis decenoyl CoA | cytosol | - | k141_118_34 or k141_91_90 | -
3 hydroxyacyl CoA dehydrogenase  3 oxo  4Z  decenyl CoA | 3 Hydroxy 4Z decenoyl CoA + NAD+ => 3 oxo 4Z decenoyl CoA + H+ + NADH | cytosol | - | k141_91_91 | -

Subsystem: Fatty Acid Metabolism